Path2Models BMID000000141046: Phenylalanine, tyrosine and tryptophan biosynthesis
Organism: Bordetella petrii (strain ATCC BAA-461 / DSM 12804 / CCUG 43448)
31 reactions and 47 genes.
The model assigns no subsystems; reactions are grouped by the KEGG pathway of their KEGG reaction, so a group may be only a fragment of its pathway. Arrows are two-way because the pipeline did not curate directions.

reaction | equation | compartment | EC | gene rule | PMID
L-serine hydro-lyase [adding 1-C-(indol-3-yl)glycerol 3-phosphate; L-tryptophan and glyceraldehyde-3-phosphate-forming] | H2O + D-glyceraldehyde 3-phosphate + L-tryptophan zwitterion <=> L-serine + (1S,2R)-1-C-(indol-3-yl)glycerol 3-phosphate(2-) | intracellular | 4.2.1.20 | Bpet1737 or Bpet1738 or MetaCyc_GJBO_1761_MONOMER or MetaCyc_GJBO_1762_MONOMER | -
(1S,2R)-1-C-(indol-3-yl)glycerol 3-phosphate D-glyceraldehyde-3-phosphate-lyase | indole + D-glyceraldehyde 3-phosphate <=> (1S,2R)-1-C-(indol-3-yl)glycerol 3-phosphate(2-) | intracellular | 4.1.2.8, 4.2.1.20 | Bpet1738 or MetaCyc_GJBO_1761_MONOMER or MetaCyc_GJBO_1762_MONOMER | -
1-(2-Carboxyphenylamino)-1-deoxy-D-ribulose-5-phosphate carboxy-lyase(cyclizing) | H(+) + 1-(2-carboxylatophenylamino)-1-deoxy-D-ribulose 5-phosphate(3-) <=> CO(2) + H2O + (1S,2R)-1-C-(indol-3-yl)glycerol 3-phosphate(2-) | intracellular | 4.1.1.48 | Bpet0317 or MetaCyc_GJBO_319_MONOMER | -
prephenate hydro-lyase (decarboxylating; phenylpyruvate-forming) | H(+) + prephenate <=> CO(2) + H2O + keto-phenylpyruvate | intracellular | 1.3.1.12, 4.2.1.51, 4.2.1.91 | Bpet1885 or MetaCyc_GJBO_1909_MONOMER | -
L-arogenate hydro-lyase (decarboxylating; L-phenylalanine-forming) | H(+) + L-arogenate(1-) <=> CO(2) + H2O + L-phenylalanine | intracellular | 4.2.1.51, 4.2.1.91 | Bpet1885 | -
Prephenate:NAD+ oxidoreductase(decarboxylating) | prephenate + NAD(+) <=> NADH(2-) + CO(2) + 3-(4-hydroxyphenyl)pyruvate | intracellular | 1.3.1.12, 1.3.1.43, 1.3.1.52 | Bpet1887 | -
L-tyrosine:2-oxoglutarate aminotransferase | 2-oxoglutarate + L-tyrosine zwitterion <=> 3-(4-hydroxyphenyl)pyruvate + L-glutamate | intracellular | 2.6.1.1, 2.6.1.5, 2.6.1.57, 2.6.1.9 | Bpet3801 or Bpet4447 or Bpet0137 or Bpet1886 or Bpet2024 or Bpet2781 | -
Prephenate:NADP+ oxidoreductase(decarboxylating) | CO(2) + 3-(4-hydroxyphenyl)pyruvate + NADPH <=> NADP(+) + prephenate | intracellular | 1.3.1.13, 1.3.1.43 | Bpet1887 | -
Shikimate:NADP+ 3-oxidoreductase | H(+) + NADPH + 3-Dehydroshikimate <=> NADP(+) + shikimate | intracellular | 1.1.1.25, 1.1.1.282 | Bpet0567 or MetaCyc_GJBO_570_MONOMER | -
ATP:shikimate 3-phosphotransferase | H(+) + 3-phosphoshikimate + ADP <=> ATP + shikimate | intracellular | 2.7.1.71 | Bpet4911 or MetaCyc_GJBO_3625_MONOMER or MetaCyc_GJBO_4982_MONOMER | -
Shikimate:pyrroloquinoline-quinone 3-oxidoreductase | 3-Dehydroshikimate + pyrroloquinoline quinol(3-) <=> pyrroloquinoline quinone + shikimate | intracellular | 1.1.5.8, 1.1.99.25 | Bpet0567 | -
shikimate:NAD+ 3-oxidoreductase | H(+) + NADH(2-) + 3-Dehydroshikimate <=> shikimate + NAD(+) | intracellular | 1.1.1.-, 1.1.1.25, 1.1.1.282 | Bpet0567 | -
L-phenylalanine:NAD+ oxidoreductase (deaminating) | H2O + NAD(+) + L-phenylalanine <=> H(+) + NADH(2-) + NH4(+) + keto-phenylpyruvate | intracellular | 1.4.1.20, 1.4.1.9 | Bpet0137 or Bpet1886 or Bpet2024 or Bpet2781 or Bpet3801 or Bpet4447 | -
chorismate pyruvate-lyase (amino-accepting; anthranilate-forming) | H(+) + anthranilate + H2O + pyruvate <=> NH4(+) + chorismate(2-) | intracellular | 4.1.3.27 | Bpet0319 or Bpet0320 | -
5-O-(1-Carboxyvinyl)-3-phosphoshikimate phosphate-lyase (chorismate-forming) | chorismate(2-) + phosphate <=> 5-O-(1-carboxylatovinyl)-3-phosphonatoshikimate | intracellular | 4.2.3.5 | Bpet3039 or MetaCyc_GJBO_3074_MONOMER | -
Phosphoenolpyruvate:3-phosphoshikimate 5-O-(1-carboxyvinyl)-transferase | 3-phosphoshikimate + phosphoenolpyruvate <=> 5-O-(1-carboxylatovinyl)-3-phosphonatoshikimate + phosphate | intracellular | 2.5.1.19 | Bpet1888 or MetaCyc_GJBO_1912_MONOMER | -
Chorismate pyruvate-lyase (amino-accepting) | H(+) + anthranilate + pyruvate + L-glutamate <=> chorismate(2-) + L-glutamine zwitterion | intracellular | 4.1.3.27 | Bpet0319 or Bpet0320 or MetaCyc_GJBO_3066_MONOMER or MetaCyc_GJBO_321_MONOMER or MetaCyc_GJBO_322_MONOMER | -
Chorismate pyruvatemutase | chorismate(2-) <=> prephenate | intracellular | 5.4.99.5 | Bpet1885 or Bpet2807 or MetaCyc_GJBO_1909_MONOMER | -
L-arogenate:2-oxoglutarate aminotransferase | oxaloacetate + L-arogenate(1-) <=> L-aspartate(1-) + prephenate | intracellular | 2.6.1.57, 2.6.1.78 | Bpet2781 | -
L-arogenate:2-oxoglutarate aminotransferase | 2-oxoglutarate + L-arogenate(1-) <=> prephenate + L-glutamate | intracellular | 2.6.1.79 | Bpet2781 | -
L-Phenylalanine:2-oxoglutarate aminotransferase | 2-oxoglutarate + L-phenylalanine <=> keto-phenylpyruvate + L-glutamate | intracellular | 2.6.1.1, 2.6.1.24, 2.6.1.42, 2.6.1.5, 2.6.1.57, 2.6.1.58, 2.6.1.60, 2.6.1.7, 2.6.1.9 | Bpet2781 or Bpet0137 or Bpet1886 or Bpet2024 or Bpet3801 or Bpet4447 or MetaCyc_GJBO_2813_MONOMER or MetaCyc_GJBO_3684_MONOMER or MetaCyc_GJBO_3860_MONOMER or MetaCyc_GJBO_4515_MONOMER or MetaCyc_GJBO_5054_MONOMER | -
L-Phenylalanine:oxygen oxidoreductase (deaminating) | H2O + dioxygen + L-phenylalanine <=> NH4(+) + keto-phenylpyruvate + hydrogen peroxide | intracellular | 1.4.3.2 | Bpet0137 or Bpet1886 or Bpet2024 or Bpet2781 or Bpet3801 or Bpet4447 | -
L-Tyrosine:oxygen oxidoreductase (deaminating) | H(+) + H2O + dioxygen + L-tyrosine zwitterion <=> H(+) + NH4(+) + 3-(4-hydroxyphenyl)pyruvate + hydrogen peroxide | intracellular | 1.4.3.2 | Bpet0137 or Bpet1886 or Bpet2024 or Bpet2781 or Bpet3801 or Bpet4447 | -
L-tyrosine:pyruvate aminotransferase | pyruvate + L-tyrosine zwitterion <=> 3-(4-hydroxyphenyl)pyruvate + L-alanine zwitterion | intracellular | 2.6.1.58 | Bpet0137 or Bpet1886 or Bpet2024 or Bpet2781 or Bpet3801 or Bpet4447 | -
L-phenylalanine:pyruvate aminotransferase | pyruvate + L-phenylalanine <=> keto-phenylpyruvate + L-alanine zwitterion | intracellular | 2.6.1.58 | Bpet0137 or Bpet1886 or Bpet2024 or Bpet2781 or Bpet3801 or Bpet4447 | -
L-serine hydro-lyase (adding indole; L-tryptophan-forming) | H2O + L-tryptophan zwitterion <=> indole + L-serine | intracellular | 4.2.1.122, 4.2.1.20 | Bpet1737 or Bpet1738 or MetaCyc_GJBO_1761_MONOMER or MetaCyc_GJBO_1762_MONOMER | -
Phosphoenolpyruvate:D-erythrose-4-phosphate C-(1-carboxyvinyl)transferase (phosphate hydrolysing, 2-carboxy-2-oxoethyl-forming) | H2O + D-erythrose 4-phosphate(2-) + phosphoenolpyruvate <=> 7-phospho-2-dehydro-3-deoxy-D-arabino-heptonate + phosphate | intracellular | 2.5.1.54, 4.1.2.15 | Bpet2738 or Bpet2926 or MetaCyc_GJBO_2770_MONOMER or MetaCyc_GJBO_2961_MONOMER | -
2-Dehydro-3-deoxy-D-arabino-heptonate 7-phosphate phosphate-lyase (cyclyzing) | (-)-3-dehydroquinate + phosphate <=> 7-phospho-2-dehydro-3-deoxy-D-arabino-heptonate | intracellular | 4.2.3.4, 4.6.1.3 | Bpet4910 or MetaCyc_GJBO_4981_MONOMER | -
N-(5-Phospho-D-ribosyl)anthranilate:pyrophosphate phosphoribosyl-transferase | anthranilate + 5-phosphoribosyl diphosphate <=> diphosphate(3-) + N-(5-phosphonato-beta-D-ribosyl)anthranilate | intracellular | 2.4.2.18 | Bpet0318 or MetaCyc_GJBO_320_MONOMER | -
N-(5-Phospho-beta-D-ribosyl)anthranilate ketol-isomerase | N-(5-phosphonato-beta-D-ribosyl)anthranilate <=> 1-(2-carboxylatophenylamino)-1-deoxy-D-ribulose 5-phosphate(3-) | intracellular | 5.3.1.24 | Bpet2842 or MetaCyc_GJBO_2876_MONOMER | -
3-Dehydroquinate hydro-lyase | H2O + 3-Dehydroshikimate <=> (-)-3-dehydroquinate | intracellular | 4.2.1.10 | Bpet0573 or MetaCyc_GJBO_576_MONOMER | -